Gut microbiome atlas model msp_0478: genome-scale metabolic model of [Clostridium] phoceensis (metagenomic species pangenome msp_0478)
An automatically built model of a metagenomic species pangenome from the Human Gut Microbiome Atlas. It has no gene rules.

The model has 1674 reactions, 1640 metabolites and 0 genes. Metabolites by compartment: cytosol 1490, boundary 149, extracellularC 1.
The model file names no subsystems; reactions are grouped by the subsystem or pathway that their identifiers have in BiGG, VMH, KEGG or MetaCyc, so a group may be only a fragment of its pathway.

Subsystems (reactions, genes):
- Reactions with no subsystem: 455, 0
- Transport: 161, 0
- Exchange and demand reactions: 140, 0
- Purine metabolism: 61, 0
- Fatty acid biosynthesis: 48, 0
- Pyrimidine metabolism: 46, 0
- Porphyrin and chlorophyll metabolism: 35, 0
- Cysteine and methionine metabolism: 34, 0
- Arginine and proline metabolism: 26, 0
- Glycine, serine and threonine metabolism: 21, 0
- Galactose metabolism: 21, 0
- Alanine, aspartate and glutamate metabolism: 20, 0
- Glycolysis / Gluconeogenesis: 18, 0
- Amino sugar and nucleotide sugar metabolism: 18, 0
- Phenylalanine, tyrosine and tryptophan biosynthesis: 18, 0
- Aminoacyl-tRNA biosynthesis: 18, 0
- One carbon pool by folate: 16, 0
- Terpenoid backbone biosynthesis: 16, 0
- Biosynthesis of 12-, 14- and 16-membered macrolides: 16, 0
- Starch and sucrose metabolism: 15, 0
- Nicotinate and nicotinamide metabolism: 14, 0
- Ubiquinone and other terpenoid-quinone biosynthesis: 14, 0
- Lysine biosynthesis: 13, 0
- Glycerolipid metabolism: 13, 0
- Pentose phosphate pathway: 13, 0
- Pantothenate and CoA biosynthesis: 12, 0
- Glyoxylate and dicarboxylate metabolism: 12, 0
- Valine, leucine and isoleucine biosynthesis: 12, 0
- Histidine metabolism: 12, 0
- Phenylalanine metabolism: 11, 0
- Thiamine metabolism: 11, 0
- Butanoate metabolism: 11, 0
- Drug metabolism - other enzymes: 11, 0
- Pyruvate metabolism: 10, 0
- Glycerophospholipid metabolism: 10, 0
- Fructose and mannose metabolism: 10, 0
- Benzoate degradation: 10, 0
- Peptidoglycan biosynthesis: 10, 0
- Chlorocyclohexane and chlorobenzene degradation: 10, 0
- Pentose and glucuronate interconversions: 9, 0
- Folate biosynthesis: 9, 0
- Tryptophan metabolism: 9, 0
- Chloroalkane and chloroalkene degradation: 9, 0
- Riboflavin metabolism: 8, 0
- Vitamin B6 metabolism: 8, 0
- Valine, leucine and isoleucine degradation: 8, 0
- Citrate cycle (TCA cycle): 7, 0
- Streptomycin biosynthesis: 7, 0
- Nitrogen metabolism: 6, 0
- Fatty Acid Degradation: 6, 0
- Propanoate metabolism: 6, 0
- Sulfur metabolism: 6, 0
- Sphingolipid metabolism: 6, 0
- alpha-Linolenic acid metabolism: 6, 0
- Glutathione metabolism: 5, 0
- Lipopolysaccharide biosynthesis: 5, 0
- Selenocompound metabolism: 5, 0
- Taurine and hypotaurine metabolism: 4, 0
- D-Glutamine and D-glutamate metabolism: 4, 0
- Lysine degradation: 4, 0
- Methane metabolism: 4, 0
- Cyanoamino acid metabolism: 4, 0
- Tyrosine metabolism: 4, 0
- Primary bile acid biosynthesis: 4, 0
- Ascorbate and aldarate metabolism: 4, 0
- Phosphonate and phosphinate metabolism: 3, 0
- Carbon fixation in photosynthetic organisms: 3, 0
- Biotin metabolism: 3, 0
- Inositol phosphate metabolism: 3, 0
- Styrene degradation: 3, 0
- Nitrotoluene degradation: 3, 0
- D-Alanine metabolism: 2, 0
- Synthesis and degradation of ketone bodies: 2, 0
- Fatty acid elongation: 2, 0
- Toluene degradation: 2, 0
- L-idonate degradation: 2, 0
- Aminobenzoate degradation: 2, 0
- Butirosin and neomycin biosynthesis: 2, 0
- Limonene and pinene degradation: 2, 0
- Biosynthesis of ansamycins: 2, 0
- Naphthalene degradation: 2, 0
- adenosylcobalamin biosynthesis II (aerobic): 2, 0
- tetrahydropteridine recycling: 2, 0
- Penicillin and cephalosporin biosynthesis: 2, 0
- Fluorobenzoate degradation: 2, 0
- superpathway of fatty acid biosynthesis II (plant): 2, 0
- (aminomethyl)phosphonate degradation: 1, 0
- pyruvate fermentation to acetate and lactate I: 1, 0
- superoxide radicals degradation: 1, 0
- superpathway of chorismate metabolism: 1, 0
- S-methyl-5-thio-alpha-D-ribose 1-phosphate degradation II: 1, 0
- beta-Alanine metabolism: 1, 0
- glycerol degradation V: 1, 0
- choline-O-sulfate degradation: 1, 0
- superpathway of (Kdo)2-lipid A biosynthesis: 1, 0
- sedoheptulose bisphosphate bypass: 1, 0
- L-lysine biosynthesis I: 1, 0
- C5-Branched dibasic acid metabolism: 1, 0
- glycocholate metabolism (bacteria): 1, 0
- superpathway of seleno-compound metabolism: 1, 0
- Caprolactam degradation: 1, 0
- arachidonate metabolites biosynthesis: 1, 0
- Steroid hormone biosynthesis: 1, 0
- 4-hydroxyphenylacetate degradation: 1, 0
- D-Arginine and D-ornithine metabolism: 1, 0
- lactose degradation II: 1, 0
- Phenylpropanoid biosynthesis: 1, 0
- poly(ribitol phosphate) wall teichoic acid biosynthesis I (B. subtilis): 1, 0
- acetyl-CoA fermentation to butanoate II: 1, 0
- Xylene degradation: 1, 0
- Biosynthesis of vancomycin group antibiotics: 1, 0
- glycine betaine biosynthesis IV (from glycine): 1, 0
- oxalate degradation II: 1, 0
- long-chain fatty acid activation: 1, 0
- N-Glycan biosynthesis: 1, 0
- Ether lipid metabolism: 1, 0
- Glycosphingolipid biosynthesis - ganglio series: 1, 0
- Carotenoid biosynthesis: 1, 0
- UREA CYCLE: 1, 0
- vancomycin resistance I: 1, 0
- Biosynthesis of unsaturated fatty acids: 1, 0
- Lipoic acid metabolism: 1, 0
- Geraniol degradation: 1, 0
- enterobacterial common antigen biosynthesis: 1, 0
- superpathway of branched chain amino acid biosynthesis: 1, 0
- spermine and spermidine degradation I: 1, 0
- superpathway of phospholipid biosynthesis I (bacteria): 1, 0
- Arachidonic acid metabolism: 1, 0
- 1,5-anhydrofructose degradation: 1, 0
- sulfide oxidation III (persulfide dioxygenase): 1, 0
- ketogluconate metabolism: 1, 0
- ATP biosynthesis: 1, 0
- L-leucine degradation I: 1, 0

Biomass reaction Biomass_Bacteria: 54.613 H2O + 59.98 ATP + 0.001787 NAD + 4.5e-05 NADH + 0.000335 NADPH + 0.000112 NADP + 0.000168 CoA + 0.01128 NH3 + 0.000223 FAD + 0.000223 Pyridoxal phosphate + 0.000223 S-Adenosyl-L-methionine + 0.000279 Acetyl-CoA + 0.2557 L-Glutamate + 0.000223 Heme + 0.003008 Mn2+ + 0.5953 Glycine + 0.003008 Zn2+ + 0.4991 L-Alanine + 0.2091 GTP + 0.3334 L-Lysine + 0.2342 L-Aspartate + 0.000223 GSH + 0.00376 Sulfate + 0.2874 L-Arginine + 0.1298 CTP + 0.2557 L-Glutamine + 0.2097 L-Serine + 0.000223 TPP + 0.003008 Cu2+ + 0.1493 L-Methionine + 0.1401 UTP + 0.004512 Ca2+ + 0.05523 L-Tryptophan + 0.18 L-Phenylalanine + 0.134 L-Tyrosine + 3.1e-05 Malonyl-CoA + 9.8e-05 Succinyl-CoA + 0.08899 L-Cysteine + 0.000223 Tetrahydrofolate + 0.004512 Cl- + 0.4378 L-Leucine + 0.02481 dATP + 0.03327 Putrescine + 0.0921 L-Histidine + 0.000223 5-10-Methylenetetrahydrofolate + 0.2148 L-Proline + 0.2342 L-Asparagine + 0.003008 Co2+ + 0.4119 L-Valine + 0.2465 L-Threonine + 0.000223 10-Formyltetrahydrofolate + 0.000223 Chorismate + 0.000223 Riboflavin + 0.02561 dGTP + 0.007519 Mg + 0.006744 Spermidine + 0.2823 L-Isoleucine + 0.000223 5-Methyltetrahydrofolate + 0.02561 dCTP + 0.02481 TTP + 0.000223 Siroheme + 5.5e-05 Bactoprenyl diphosphate + 0.006767 Fe2+ + 0.006767 fe3 + 0.001345 two linked disacharide tripeptide murein units (uncrosslinked, middle of chain) + 0.000605 two disacharide linked murein units, tripeptide crosslinked tetrapeptide (A2pm->D-ala) (middle of chain) + 0.005381 two linked disacharide tetrapeptide murein units (uncrosslinked, middle of chain) + 0.005448 two disacharide linked murein units, tetrapeptide corsslinked tetrapeptide (A2pm->D-ala) (middle of chain) + 0.000673 three disacharide linked murein units (tetrapeptide crosslinked tetrapeptide (A2pm->D-ala) & tetrapeptide corsslinked tetrapeptide (A2pm->D-ala)) (middle of chain) => 59.81 ADP + 58.8062 Phosphate + 0.7498 PPi + 59.81 H+ + Biomass